Needed Glycerolipid metabolsim in an organism or community that the file does not name
Subsystem of ELEG2014-04.16 (ImNotaGit/MTA), a genome-scale metabolic model of an organism or community that the file does not name. It holds 3 reactions.

1. carboxylic acid—CoA ligase (GDP-forming) (R_ACID__COA_LIGASE_GDP_FORMING_RXN_c), EC 6.2.1.10
   GTP + coenzyme A + a carboxylate → phosphate + GDP + an acyl-CoA  (cytosol)
   Note: Synonyms: acyl-CoA synthetase (GDP-forming), acyl coenzyme A synthetase (guanosine diphosphate forming)
citations:

2. acyl-CoA hydrolase (R_ARTCOAL1_c), EC 3.1.2.20
   H2O + an acyl-CoA → proton + coenzyme A + a carboxylate  (cytosol)
   Note: Synonyms: acyl coenzyme A thioesterase, acyl coenzyme A hydrolase, thioesterase B, thioesterase II, acyl-CoA thioesterase,
citations:

3. butyrate—CoA ligase (R_BUTYRATE__COA_LIGASE_RXN_c), EC 6.2.1.2
   ATP + coenzyme A + a carboxylate → diphosphate + AMP + an acyl-CoA  (cytosol)
   Note: Synonyms: butyryl-CoA synthetase, fatty acid thiokinase (medium chain), acyl-activating enzyme, fatty acid elongase, fatty acid activating enzyme, fatty acyl coenzyme A synthetase, medium chain acyl-CoA synthetase, butyryl-coenzyme A synthetase, L-(+)-3-hydroxybutyryl CoA ligase, short-chain acyl-CoA synthetase
citations: